One subsystem of 1639133.19 (emmamglass/ProbioticsAndWomensHealth), a genome-scale metabolic model of Citrobacter portucalensis: 12 reactions and 18 genes.
The model file names no subsystems; reactions are grouped by the subsystem or pathway that their identifiers have in BiGG, VMH, KEGG or MetaCyc, so a group may be only a fragment of its pathway.
Gene identifiers with a prefix, such as snz:DC008_01095, appear to be sequence matches in KEGG and can belong to other species.

- 3,4-Dihydroxymandelaldehyde + NADH + H+ ⇌ 3,4-Dihydroxyphenylethyleneglycol + NAD in the cytosol. 3,4-Dihydroxyphenylglycolaldehyde Reductase (EC 1.1.1.1), encoded by snz:DC008_01095 or hya:HY04AAS1_1631 or cpot:FOB25_22285 or cif:AL515_02150 or trb:HB776_05105 or cyo:CD187_11385 or atu:Atu1595 or cpot:FOB25_12115 or reh:H16_B1699.
- L-Dopa + O2 → 4-(L-Alanin-3-yl)-2-hydroxy-cis,cis-muconate 6-semialdehyde + H+ in the cytosol. 3,4-Dihydroxy-L-Phenylalanine:Oxygen 4,5-Oxidoreductase (Recyclizing) (EC 1.13.11.-, 1.13.11.29), encoded by cyo:CD187_03665 or mtv:RVBD_0781.
- O2 + Gentisate → Maleylpyruvate + H+ in the cytosol. Gentisate:oxygen 1,2-oxidoreductase (decyclizing) (EC 1.13.11.4), encoded by cpot:FOB25_19500.
- Maleylpyruvate ⇌ 3-Fumarylpyruvate in the cytosol. 3-Maleylpyruvate cis-trans-isomerase (EC 5.2.1.2, 5.2.1.4), encoded by cfd:CFNIH1_21970.
- 3-Fumarylpyruvate + H2O → Pyruvate + H+ + Fumarate in the cytosol. 3-Fumarylpyruvate Fumarylhydrolase (EC 3.7.1.-, 3.7.1.20, 3.7.1.5), encoded by gao:A2G06_03065 or cyo:CD187_08415.
- 2 L-Diiodotyrosine + H2O2 → T4 + 2 H2O + Dehydroalanine in the cytosol. Iodide:hydrogen-peroxide oxidoreductase (EC 1.11.1.8), encoded by pfla:Pflav_004530.
- H+ + L-Diiodotyrosine + HI ⇌ I2 + 3-Iodo-L-tyrosine in the cytosol. Iodide:hydrogen-peroxide oxidoreductase (EC 1.11.1.8), encoded by pfla:Pflav_004530.
- HI + 3-Iodo-L-tyrosine + H+ ⇌ I2 + L-Tyrosine in the cytosol. Iodide:hydrogen-peroxide oxidoreductase (EC 1.11.1.8), encoded by pfla:Pflav_004530.
- H+ + L-Tyrosine → Tyramine + CO2 in the cytosol. L Tyrosine Carboxy Lyase Tyramine Forming (EC 4.1.1.25, 4.1.1.28), encoded by mag:amb2852.
- H2O + L-Tyrosine → Phenol + NH3 + Pyruvate in the cytosol. L-Tyrosine Phenol-Lyase (Deaminating; Pyruvate-Forming) (EC 4.1.99.2), encoded by cpot:FOB25_08080.
- 3-Iodo-L-tyrosine + H2O2 + L-Diiodotyrosine → T3 + 2 H2O + Dehydroalanine in the cytosol. Iodide:hydrogen-peroxide oxidoreductase (EC 1.11.1.8), encoded by pfla:Pflav_004530.
- H+ + L-Dopa → Dopamine + CO2 in the cytosol. 3,4-Dihydroxy-L-Phenylalanine Carboxy-Lyase (EC 4.1.1.25, 4.1.1.28), encoded by mag:amb2852.

Subsystem: Tyrosine metabolism